# Phosphatidylcholine Biosynthesis PC(22:1(13Z)/18:4(6Z,9Z,12Z,15Z)) (SMP0166642, PW168311)

Organism: Rattus norvegicus
Category: Metabolite Pathway / Metabolic
Propagated by homology from PW015706

## Summary
Phosphatidylcholines (PC) are a class of phospholipids that incorporate a phosphocholine headgroup into a diacylglycerol backbone. They are the most abundant phospholipid in eukaryotic cell membranes and has both structural and signalling roles. In eukaryotes, there exist two phosphatidylcholine biosynthesis pathways: the Kennedy pathway and the methylation pathway. The Kennedy pathway begins with the direct phosphorylation of free choline into phosphocholine followed by conversion into CDP-choline and subsequently phosphatidylcholine. It is the major synthesis route in animals. The methylation pathway involves the 3 successive methylations of phosphatidylethanolamine to form phosphatidylcholine. The first reaction of the Kennedy pathway involves the cytosol-localized enzyme choline/ethanolamine kinase catalyzing the conversion of choline into phosphocholine. Second, choline-phosphate cytidylyltransferase, localized to the endoplasmic reticulum membrane, catalyzes the conversion of phosphocholine to CDP-choline. Last, choline/ethanolaminephosphotransferase catalyzes phosphatidylcholine biosynthesis from CDP-choline. It requires either magnesium or manganese ions as cofactors. A parallel Kennedy pathway forms phosphatidylethanolamine from ethanolamine - the only difference being a different enzyme, ethanolamine-phosphate cytidylyltransferase, catalyzing the second step. Phosphatidylethanolamine is also synthesized from phosphatidylserine in the mitochondrial membrane by phosphatidylserine decarboxylase. Phosphatidylethanolamine funnels into the methylation pathway in which phosphatidylethanolamine N-methyltransferase (PEMT) then catalyzes three sequential N-methylation steps to convert phosphatidylethanolamine to phosphatidylcholine. PEMT uses S-adenosyl-L-methionine as a methyl donor.

## Reactions among these elements
1. Ethanolamine + Adenosine triphosphate => O-Phosphoethanolamine + Adenosine diphosphate + Hydrogen Ion; enzyme: Choline/ethanolamine kinase (Chka)
2. Cytidine triphosphate + O-Phosphoethanolamine => Pyrophosphate + CDP-ethanolamine; enzyme: Ethanolamine-phosphate cytidylyltransferase (Pcyt2)
3. CDP-ethanolamine + DG(22:1(13Z)/18:4(6Z,9Z,12Z,15Z)/0:0) => Cytidine monophosphate + PE(22:1(13Z)/18:4(6Z,9Z,12Z,15Z)); enzyme: Choline/ethanolaminephosphotransferase
4. S-Adenosylmethionine + PE(22:1(13Z)/18:4(6Z,9Z,12Z,15Z)) => S-Adenosylhomocysteine + PE-NMe(22:1(13Z)/18:4(6Z,9Z,12Z,15Z)); enzyme: Phosphatidylethanolamine N-methyltransferase
5. PE-NMe(22:1(13Z)/18:4(6Z,9Z,12Z,15Z)) + S-Adenosylmethionine => PE-NMe2(22:1(13Z)/18:4(6Z,9Z,12Z,15Z)) + S-Adenosylhomocysteine; enzyme: Phosphatidylethanolamine N-methyltransferase
6. S-Adenosylmethionine + PE-NMe2(22:1(13Z)/18:4(6Z,9Z,12Z,15Z)) => S-Adenosylhomocysteine + PC(22:1(13Z)/18:4(6Z,9Z,12Z,15Z)); enzyme: Phosphatidylethanolamine N-methyltransferase
7. Choline + Adenosine triphosphate => Phosphorylcholine + Adenosine diphosphate; enzyme: Choline/ethanolamine kinase (Chka)
8. Phosphorylcholine + Cytidine triphosphate + Hydrogen Ion => CDP-Choline + Pyrophosphate; enzyme: Choline-phosphate cytidylyltransferase (Pcyt1a)
9. CDP-Choline + DG(22:1(13Z)/18:4(6Z,9Z,12Z,15Z)/0:0) => Cytidine monophosphate + Hydrogen Ion + PC(22:1(13Z)/18:4(6Z,9Z,12Z,15Z)); enzyme: Choline/ethanolaminephosphotransferase
10. Phosphorylcholine => CDP-Choline; enzyme: Choline-phosphate cytidylyltransferase A (Pcyt2)
11. PS(22:1(13Z)/18:4(6Z,9Z,12Z,15Z)) => PE(22:1(13Z)/18:4(6Z,9Z,12Z,15Z)) + Carbon dioxide; enzyme: Phosphatidylserine decarboxylase

## Proteins
Ethanolamine-phosphate cytidylyltransferase (Pcyt2, Q6AZ30); Ethanolamine-phosphate cytidylyltransferase (Pcyt2, O88637); Phosphatidylethanolamine N-methyltransferase (Pemt, Q08388); Phosphatidylethanolamine N-methyltransferase (Pemt, Q5BK89); Choline-phosphate cytidylyltransferase; Choline/ethanolamine kinase; Choline/EthanolaminePhosphoTransferase

## Genes in the diagram
Pcyt1b, Etnk2, Selenoi, Pisd

## Metabolites
Adenosine diphosphate; Adenosine triphosphate; Carbon dioxide; CDP-Choline; CDP-ethanolamine; Choline; Cytidine monophosphate; Cytidine triphosphate; DG(22:1(13Z)/18:4(6Z,9Z,12Z,15Z)/0:0); Ethanolamine; Hydrogen Ion; O-Phosphoethanolamine; PC(22:1(13Z)/18:4(6Z,9Z,12Z,15Z)); PE(22:1(13Z)/18:4(6Z,9Z,12Z,15Z)); PE-NMe(22:1(13Z)/18:4(6Z,9Z,12Z,15Z)); PE-NMe2(22:1(13Z)/18:4(6Z,9Z,12Z,15Z)); Phosphorylcholine; PS(22:1(13Z)/18:4(6Z,9Z,12Z,15Z)); Pyrophosphate; S-Adenosylhomocysteine; S-Adenosylmethionine

## References
PMID 10493918, PMID 15489334, PMID 22673903, PMID 15057822, PMID 15632090